De Novo Triacylglycerol Biosynthesis TG(20:3(8Z,11Z,14Z)/22:2(13Z,16Z)/24:1(15Z)) (SMP0068018, PW069028)

Organism: Mus musculus
Category: Metabolite Pathway / Metabolic

Description
A triglyceride (TG, triacylglycerol, TAG, or triacylglyceride) is an ester derived from glycerol and three fatty acids. Triglycerides are the main constituents of body fat in humans and other animals, as well as vegetable fat. They are also present in the blood to enable the bidirectional transference of adipose fat and blood glucose from the liver, and are a major component of human skin oils (Wikipedia). De novo biosynthesis of triglycerides is also known as the phosphatidic acid pathway, and it is mainly associated with the liver and adipose tissue. All membrane-localized enzymes are coloured dark green in the image. First, dihydroxyacetone phosphate (or glycerone phosphate) from glycolysis is used by the cytosolic enzyme glycerol-3-phosphate dehydrogenase [NAD(+)] to synthesize sn-glycerol 3-phosphate. Second, the mitochondrial outer membrane enzyme glycerol-3-phosphate acyltransferase esterifies an acyl-group to the sn-1 position of sn-glycerol 3-phosphate to form 1-acyl-sn-glycerol 3-phosphate (lysophosphatidic acid or LPA). The next three steps are localized to the endoplasmic reticulum membrane. The enzyme 1-acyl-sn-glycerol-3-phosphate acyltransferase converts LPA into phosphatidic acid (1,2-diacyl-sn-glycerol 3-phosphate) by esterifying an acyl-group to the sn-2 position of the glycerol backbone. Next, magnesium-dependent phosphatidate phosphatase catalyzes the conversion of phosphatidic acid into diacylglycerol. Last, the enzyme diacylglycerol O-acyltransferase synthesizes triacylglycerol from diacylglycerol and a fatty acyl-CoA.

Proteins
Diacylglycerol O-acyltransferase 1 (Dgat1, Q9Z2A7); Glycerol-3-phosphate acyltransferase 1, mitochondrial (Gpam, Q61586); Phosphatidate phosphatase LPIN1 (Lpin1, Q91ZP3); 1-acyl-sn-glycerol-3-phosphate acyltransferase beta (Agpat2, Q8K3K7); Glycerol-3-phosphate dehydrogenase [NAD(+)], cytoplasmic (Gpd1, P13707)

Metabolites
Coenzyme A; DG(20:3(8Z,11Z,14Z)/22:2(13Z,16Z)/0:0); Dihomo-gamma-Linolenoyl-CoA; Dihydroxyacetone phosphate; Docosadienoyl-CoA; Glycerol 3-phosphate; Hydrogen Ion; LPA(20:3(8Z,11Z,14Z)/0:0); NAD; NADH; Nervonoyl-CoA; PA(20:3(8Z,11Z,14Z)/22:2(13Z,16Z)); Phosphate; TG(20:3(8Z,11Z,14Z)/22:2(13Z,16Z)/24:1(15Z)); Water

Steps
1. NADH + Dihydroxyacetone phosphate + Hydrogen Ion => NAD + Glycerol 3-phosphate; catalysed by Glycerol-3-phosphate dehydrogenase [NAD(+)], cytoplasmic (Gpd1)
2. Dihomo-gamma-Linolenoyl-CoA + Glycerol 3-phosphate => Coenzyme A + LPA(20:3(8Z,11Z,14Z)/0:0); catalysed by Glycerol-3-phosphate acyltransferase 1, mitochondrial (Gpam)
3. Transport: LPA(20:3(8Z,11Z,14Z)/0:0) [Mitochondrial Outer Membrane] => LPA(20:3(8Z,11Z,14Z)/0:0) [Endoplasmic Reticulum Membrane]
4. Docosadienoyl-CoA + LPA(20:3(8Z,11Z,14Z)/0:0) => Coenzyme A + PA(20:3(8Z,11Z,14Z)/22:2(13Z,16Z)); catalysed by 1-acyl-sn-glycerol-3-phosphate acyltransferase beta (Agpat2)
5. Water + PA(20:3(8Z,11Z,14Z)/22:2(13Z,16Z)) => DG(20:3(8Z,11Z,14Z)/22:2(13Z,16Z)/0:0) + Phosphate; catalysed by Phosphatidate phosphatase LPIN1 (Lpin1)
6. Nervonoyl-CoA + DG(20:3(8Z,11Z,14Z)/22:2(13Z,16Z)/0:0) => Coenzyme A + TG(20:3(8Z,11Z,14Z)/22:2(13Z,16Z)/24:1(15Z)); catalysed by Diacylglycerol O-acyltransferase 1 (Dgat1)

Linked pathways
Glycolysis via Dihydroxyacetone phosphate

References
PMID 8944226, PMID 3027100, PMID 3755721, PMID 3015943, PMID 11792863, PMID 11138012, PMID 16141072